Biosynthesis of secondary metabolites - Rhizobium binxianense (part 1 of 2)
KEGG pathway rbin01110
Organism: Rhizobium binxianense (Prokaryotes > Bacteria > Alphaproteobacteria > Rhizobium)
The steps and any description are KEGG's general ones. This genome's genes are matched to them by orthology.
Class: Pathway map

Valine/isoleucine biosynthesis, pyruvate => valine / 2-oxobutanoate => isoleucine (module M00019, complete in this genome)
(1) Pyruvate <=> (S)-2-Acetolactate. (S)-2-Acetolactate + CO2 <=> 2 Pyruvate (R00226, EC 2.2.1.6). Catalysed by acetolactate synthase I/II/III large subunit: PO860_11940, PO860_12755, PO860_13600; acetolactate synthase I/III small subunit: ilvN (PO860_12750).
(2) (S)-2-Acetolactate <=> 3-Hydroxy-3-methyl-2-oxobutanoic acid (R05071, EC 1.1.1.86). Catalysed by ketol-acid reductoisomerase: ilvC (PO860_12565).
(3) 3-Hydroxy-3-methyl-2-oxobutanoic acid <=> (R)-2,3-Dihydroxy-3-methylbutanoate. (R)-2,3-Dihydroxy-3-methylbutanoate + NADP+ <=> 3-Hydroxy-3-methyl-2-oxobutanoic acid + NADPH + H+ (R04440, EC 1.1.1.86). Catalysed by ketol-acid reductoisomerase: ilvC.
* Alternative to steps 2-3: (S)-2-Acetolactate => (R)-2,3-Dihydroxy-3-methylbutanoate. (R)-2,3-Dihydroxy-3-methylbutanoate + NADP+ <=> (S)-2-Acetolactate + NADPH + H+ (R04439, EC 1.1.1.86). Catalysed by ketol-acid reductoisomerase: ilvC.
(4) (R)-2,3-Dihydroxy-3-methylbutanoate <=> 3-Methyl-2-oxobutanoic acid. (R)-2,3-Dihydroxy-3-methylbutanoate <=> 3-Methyl-2-oxobutanoic acid + H2O (R04441, EC 4.2.1.9). Catalysed by dihydroxy-acid dehydratase: ilvD (PO860_06765).
(5) 3-Methyl-2-oxobutanoic acid <=> L-Valine. L-Valine + 2-Oxoglutarate <=> 3-Methyl-2-oxobutanoic acid + L-Glutamate (R01214, EC 2.6.1.42). Catalysed by branched-chain amino acid aminotransferase: PO860_04120, PO860_12540.
(6) New starting compound: 2-Oxobutanoate <=> (S)-2-Aceto-2-hydroxybutanoate. Pyruvate + 2-Oxobutanoate <=> (S)-2-Aceto-2-hydroxybutanoate + CO2 (R08648, EC 2.2.1.6). Catalysed by acetolactate synthase I/II/III large subunit: PO860_11940, PO860_12755, PO860_13600; acetolactate synthase I/III small subunit: ilvN.
(7) (S)-2-Aceto-2-hydroxybutanoate <=> (R)-3-Hydroxy-3-methyl-2-oxopentanoate (R05069, EC 1.1.1.86). Catalysed by ketol-acid reductoisomerase: ilvC.
(8) (R)-3-Hydroxy-3-methyl-2-oxopentanoate <=> (R)-2,3-Dihydroxy-3-methylpentanoate. (R)-2,3-Dihydroxy-3-methylpentanoate + NADP+ <=> (R)-3-Hydroxy-3-methyl-2-oxopentanoate + NADPH + H+ (R05068, EC 1.1.1.86). Catalysed by ketol-acid reductoisomerase: ilvC.
(9) (R)-2,3-Dihydroxy-3-methylpentanoate <=> (S)-3-Methyl-2-oxopentanoic acid. (R)-2,3-Dihydroxy-3-methylpentanoate <=> (S)-3-Methyl-2-oxopentanoic acid + H2O (R05070, EC 4.2.1.9). Catalysed by dihydroxy-acid dehydratase: ilvD.
(10) (S)-3-Methyl-2-oxopentanoic acid <=> L-Isoleucine. L-Isoleucine + 2-Oxoglutarate <=> (S)-3-Methyl-2-oxopentanoic acid + L-Glutamate (R02199, EC 2.6.1.42). Catalysed by branched-chain amino acid aminotransferase: PO860_04120, PO860_12540.

Histidine biosynthesis, PRPP => histidine (module M00026, complete in this genome)
(1) 5-Phospho-alpha-D-ribose 1-diphosphate <=> 1-(5-Phospho-D-ribosyl)-ATP. 1-(5-Phospho-D-ribosyl)-ATP + Diphosphate <=> ATP + 5-Phospho-alpha-D-ribose 1-diphosphate (R01071, EC 2.4.2.17). Catalysed by ATP phosphoribosyltransferase: hisG (PO860_02385); ATP phosphoribosyltransferase regulatory subunit: PO860_02380.
(2) 1-(5-Phospho-D-ribosyl)-ATP <=> Phosphoribosyl-AMP. 1-(5-Phospho-D-ribosyl)-ATP + H2O <=> Phosphoribosyl-AMP + Diphosphate (R04035, EC 3.6.1.31). Catalysed by phosphoribosyl-ATP pyrophosphohydrolase: PO860_20475.
(3) Phosphoribosyl-AMP <=> 5-(5-Phospho-D-ribosylaminoformimino)-1-(5-phosphoribosyl)-imidazole-4-carboxamide. Phosphoribosyl-AMP + H2O <=> 5-(5-Phospho-D-ribosylaminoformimino)-1-(5-phosphoribosyl)-imidazole-4-carboxamide (R04037, EC 3.5.4.19). Catalysed by phosphoribosyl-AMP cyclohydrolase: hisI (PO860_09450).
(4) 5-(5-Phospho-D-ribosylaminoformimino)-1-(5-phosphoribosyl)-imidazole-4-carboxamide <=> N-(5'-Phospho-D-1'-ribulosylformimino)-5-amino-1-(5''-phospho-D-ribosyl)-4-imidazolecarboxamide (R04640, EC 5.3.1.16). Catalysed by phosphoribosylformimino-5-aminoimidazole carboxamide ribotide isomerase: hisA (PO860_20485).
(5) N-(5'-Phospho-D-1'-ribulosylformimino)-5-amino-1-(5''-phospho-D-ribosyl)-4-imidazolecarboxamide <=> D-erythro-1-(Imidazol-4-yl)glycerol 3-phosphate. N-(5'-Phospho-D-1'-ribulosylformimino)-5-amino-1-(5''-phospho-D-ribosyl)-4-imidazolecarboxamide + L-Glutamine <=> D-erythro-1-(Imidazol-4-yl)glycerol 3-phosphate + 1-(5'-Phosphoribosyl)-5-amino-4-imidazolecarboxamide + L-Glutamate (R04558, EC 4.3.2.10). Catalysed by imidazole glycerol-phosphate synthase subunit HisF: hisF (PO860_20480); imidazole glycerol-phosphate synthase subunit HisH: hisH (PO860_20500).
(6) D-erythro-1-(Imidazol-4-yl)glycerol 3-phosphate <=> 3-(Imidazol-4-yl)-2-oxopropyl phosphate. D-erythro-1-(Imidazol-4-yl)glycerol 3-phosphate <=> 3-(Imidazol-4-yl)-2-oxopropyl phosphate + H2O (R03457, EC 4.2.1.19). Catalysed by imidazoleglycerol-phosphate dehydratase: hisB (PO860_20510).
(7) 3-(Imidazol-4-yl)-2-oxopropyl phosphate <=> L-Histidinol phosphate. L-Histidinol phosphate + 2-Oxoglutarate <=> 3-(Imidazol-4-yl)-2-oxopropyl phosphate + L-Glutamate (R03243, EC 2.6.1.9). Catalysed by histidinol-phosphate aminotransferase: PO860_05030, hisC (PO860_18585), hisC (PO860_19765).
(8) L-Histidinol phosphate <=> L-Histidinol. L-Histidinol phosphate + H2O <=> L-Histidinol + Orthophosphate (R03013, EC 3.1.3.15). Catalysed by histidinol-phosphatase: hisN (PO860_17210).
(9) L-Histidinol <=> L-Histidinal. L-Histidinol + NAD+ <=> L-Histidinal + NADH + H+ (R03012, EC 1.1.1.23). Catalysed by histidinol dehydrogenase: hisD (PO860_01235).
(10) L-Histidinal <=> L-Histidine. L-Histidinal + H2O + NAD+ <=> L-Histidine + NADH + H+ (R01163, EC 1.1.1.23). Catalysed by histidinol dehydrogenase: hisD.

Shikimate pathway, phosphoenolpyruvate + erythrose-4P => chorismate (module M00022, complete in this genome)
(1) Phosphoenolpyruvate + D-Erythrose 4-phosphate <=> 2-Dehydro-3-deoxy-D-arabino-heptonate 7-phosphate. Phosphoenolpyruvate + D-Erythrose 4-phosphate + H2O <=> 2-Dehydro-3-deoxy-D-arabino-heptonate 7-phosphate + Orthophosphate (R01826, EC 2.5.1.54). Catalysed by 3-deoxy-7-phosphoheptulonate synthase: PO860_10270, PO860_10300.
(2) 2-Dehydro-3-deoxy-D-arabino-heptonate 7-phosphate <=> 3-Dehydroquinate. 2-Dehydro-3-deoxy-D-arabino-heptonate 7-phosphate <=> 3-Dehydroquinate + Orthophosphate (R03083, EC 4.2.3.4). Catalysed by 3-dehydroquinate synthase: aroB (PO860_18660).
(3) 3-Dehydroquinate <=> 3-Dehydroshikimate. 3-Dehydroquinate <=> 3-Dehydroshikimate + H2O (R03084, EC 4.2.1.10). Catalysed by 3-dehydroquinate dehydratase II: aroQ (PO860_07720), aroQ (PO860_09900).
(4) 3-Dehydroshikimate <=> Shikimate. Shikimate + NADP+ <=> 3-Dehydroshikimate + NADPH + H+ (R02413, EC 1.1.1.25). Catalysed by shikimate dehydrogenase: PO860_20285.
(5) Shikimate <=> Shikimate 3-phosphate. ATP + Shikimate <=> ADP + Shikimate 3-phosphate (R02412, EC 2.7.1.71). Catalysed by shikimate kinase: PO860_08125, PO860_18665.
(6) Shikimate 3-phosphate <=> 5-O-(1-Carboxyvinyl)-3-phosphoshikimate. Phosphoenolpyruvate + Shikimate 3-phosphate <=> Orthophosphate + 5-O-(1-Carboxyvinyl)-3-phosphoshikimate (R03460, EC 2.5.1.19). Catalysed by 3-phosphoshikimate 1-carboxyvinyltransferase: PO860_02695.
(7) 5-O-(1-Carboxyvinyl)-3-phosphoshikimate <=> Chorismate. 5-O-(1-Carboxyvinyl)-3-phosphoshikimate <=> Chorismate + Orthophosphate (R01714, EC 4.2.3.5). Catalysed by chorismate synthase: aroC (PO860_02925).

Tryptophan biosynthesis, chorismate => tryptophan (module M00023, complete in this genome)
(1) Chorismate <=> Anthranilate. Chorismate + Ammonia <=> Anthranilate + Pyruvate + H2O (R00985, EC 4.1.3.27). Catalysed by anthranilate synthase: PO860_14630. Alternatively: Chorismate + L-Glutamine <=> Anthranilate + Pyruvate + L-Glutamate (R00986, EC 4.1.3.27). Catalysed by anthranilate synthase: PO860_14630.
(2) Anthranilate <=> N-(5-Phospho-D-ribosyl)anthranilate. N-(5-Phospho-D-ribosyl)anthranilate + Diphosphate <=> Anthranilate + 5-Phospho-alpha-D-ribose 1-diphosphate (R01073, EC 2.4.2.18). Catalysed by anthranilate phosphoribosyltransferase: trpD (PO860_09300).
(3) N-(5-Phospho-D-ribosyl)anthranilate <=> 1-(2-Carboxyphenylamino)-1-deoxy-D-ribulose 5-phosphate (R03509, EC 5.3.1.24). Catalysed by phosphoribosylanthranilate isomerase: PO860_20370.
(4) 1-(2-Carboxyphenylamino)-1-deoxy-D-ribulose 5-phosphate <=> Indoleglycerol phosphate. 1-(2-Carboxyphenylamino)-1-deoxy-D-ribulose 5-phosphate <=> Indoleglycerol phosphate + CO2 + H2O (R03508, EC 4.1.1.48). Catalysed by indole-3-glycerol phosphate synthase: trpC (PO860_09305).
(5) Indoleglycerol phosphate <=> L-Tryptophan. L-Serine + Indoleglycerol phosphate <=> L-Tryptophan + D-Glyceraldehyde 3-phosphate + H2O (R02722, EC 4.2.1.20). Catalysed by tryptophan synthase alpha chain: trpA (PO860_20380); tryptophan synthase beta chain: trpB (PO860_20375).

Glyoxylate cycle (module M00012, complete in this genome)
(1) Acetyl-CoA + Oxaloacetate <=> Citrate. Citrate + CoA <=> Acetyl-CoA + H2O + Oxaloacetate (R00351, EC 2.3.3.1). Catalysed by citrate synthase: gltA (PO860_08350), PO860_09345, PO860_09350.
(2) Citrate <=> cis-Aconitate. Citrate <=> cis-Aconitate + H2O (R01325, EC 4.2.1.3). Catalysed by aconitate hydratase A / 2-methylisocitrate dehydratase: acnA (PO860_19305).
(3) cis-Aconitate <=> Isocitrate. Isocitrate <=> cis-Aconitate + H2O (R01900, EC 4.2.1.3). Catalysed by aconitate hydratase A / 2-methylisocitrate dehydratase: acnA.
(4) Isocitrate <=> Glyoxylate. Isocitrate <=> Succinate + Glyoxylate (R00479, EC 4.1.3.1). Catalysed by isocitrate/methylisocitrate lyase: aceA (PO860_01880).
(5) Acetyl-CoA + Glyoxylate <=> (S)-Malate. (S)-Malate + CoA <=> Acetyl-CoA + H2O + Glyoxylate (R00472, EC 2.3.3.9). Catalysed by malate synthase: PO860_20535.
(6) (S)-Malate <=> Oxaloacetate. (S)-Malate + NAD+ <=> Oxaloacetate + NADH + H+ (R00342, EC 1.1.1.37). Catalysed by malate dehydrogenase: mdh (PO860_19040).

Threonine biosynthesis, aspartate => homoserine => threonine (module M00018, complete in this genome)
(1) L-Aspartate <=> 4-Phospho-L-aspartate. ATP + L-Aspartate <=> ADP + 4-Phospho-L-aspartate (R00480, EC 2.7.2.4). Catalysed by aspartate kinase: PO860_18315.
(2) 4-Phospho-L-aspartate <=> L-Aspartate 4-semialdehyde. L-Aspartate 4-semialdehyde + Orthophosphate + NADP+ <=> 4-Phospho-L-aspartate + NADPH + H+ (R02291, EC 1.2.1.11). Catalysed by aspartate-semialdehyde dehydrogenase: PO860_20135.
(3) L-Aspartate 4-semialdehyde <=> L-Homoserine. L-Homoserine + NAD+ <=> L-Aspartate 4-semialdehyde + NADH + H+ (R01773, EC 1.1.1.3). Catalysed by homoserine dehydrogenase: PO860_07755. Alternatively: L-Homoserine + NADP+ <=> L-Aspartate 4-semialdehyde + NADPH + H+ (R01775, EC 1.1.1.3). Catalysed by homoserine dehydrogenase: PO860_07755.
(4) L-Homoserine <=> O-Phospho-L-homoserine. ATP + L-Homoserine <=> ADP + O-Phospho-L-homoserine (R01771, EC 2.7.1.39). Catalysed by homoserine kinase type II: PO860_03050.
(5) O-Phospho-L-homoserine <=> L-Threonine. O-Phospho-L-homoserine + H2O <=> L-Threonine + Orthophosphate (R01466, EC 4.2.3.1). Catalysed by threonine synthase: thrC (PO860_03155).

Leucine biosynthesis, 2-oxoisovalerate => 2-oxoisocaproate (module M00432, complete in this genome)
(1) 3-Methyl-2-oxobutanoic acid + Acetyl-CoA <=> alpha-Isopropylmalate. alpha-Isopropylmalate + CoA <=> Acetyl-CoA + 3-Methyl-2-oxobutanoic acid + H2O (R01213, EC 2.3.3.13). Catalysed by 2-isopropylmalate synthase: cimA (PO860_05355), leuA (PO860_14585).
(2) alpha-Isopropylmalate <=> (2R,3S)-3-Isopropylmalate. alpha-Isopropylmalate <=> 2-Isopropylmaleate + H2O (R03968, EC 4.2.1.33). Catalysed by 3-isopropylmalate/(R)-2-methylmalate dehydratase large subunit: leuC (PO860_19415); 3-isopropylmalate/(R)-2-methylmalate dehydratase small subunit: leuD (PO860_20090). Then: (2R,3S)-3-Isopropylmalate <=> 2-Isopropylmaleate + H2O (R04001, EC 4.2.1.33). Catalysed by 3-isopropylmalate/(R)-2-methylmalate dehydratase large subunit: leuC; 3-isopropylmalate/(R)-2-methylmalate dehydratase small subunit: leuD.
(3) (2R,3S)-3-Isopropylmalate => 4-Methyl-2-oxopentanoate. (2R,3S)-3-Isopropylmalate + NAD+ <=> (2S)-2-Isopropyl-3-oxosuccinate + NADH + H+ (R04426, EC 1.1.1.85). Catalysed by 3-isopropylmalate dehydrogenase: PO860_12920, leuB (PO860_20100). Then: 4-Methyl-2-oxopentanoate + CO2 <=> (2S)-2-Isopropyl-3-oxosuccinate (R01652). Non-enzymatic.

Cysteine biosynthesis, serine => cysteine (module M00021, complete in this genome)
(1) L-Serine <=> O-Acetyl-L-serine. L-Serine + Acetyl-CoA <=> O-Acetyl-L-serine + CoA (R00586, EC 2.3.1.30). Catalysed by serine O-acetyltransferase: cysE (PO860_08200), cysE (PO860_17510).
(2) O-Acetyl-L-serine + Hydrogen sulfide <=> L-Cysteine. O-Acetyl-L-serine + Hydrogen sulfide <=> L-Cysteine + Acetate (R00897, EC 2.5.1.47). Catalysed by cysteine synthase: PO860_07195, cysK (PO860_22060).

Riboflavin biosynthesis, plants and bacteria, GTP => riboflavin/FMN/FAD (module M00125, partly present)
(1) GTP <=> 2,5-Diamino-6-(5-phospho-D-ribosylamino)pyrimidin-4(3H)-one. GTP + 4 H2O <=> Formate + 2,5-Diamino-6-(5-phospho-D-ribosylamino)pyrimidin-4(3H)-one + 2 Orthophosphate (R00425, EC 3.5.4.25). Catalysed by 3,4-dihydroxy 2-butanone 4-phosphate synthase / GTP cyclohydrolase II: ribB (PO860_02920).
(2) 2,5-Diamino-6-(5-phospho-D-ribosylamino)pyrimidin-4(3H)-one <=> 5-Amino-6-(5'-phosphoribosylamino)uracil. 2,5-Diamino-6-(5-phospho-D-ribosylamino)pyrimidin-4(3H)-one + H2O <=> 5-Amino-6-(5'-phosphoribosylamino)uracil + Ammonia (R03459, EC 3.5.4.26). Catalysed by diaminohydroxyphosphoribosylaminopyrimidine deaminase / 5-amino-6-(5-phosphoribosylamino)uracil reductase: ribD (PO860_05780).
(3) 5-Amino-6-(5'-phosphoribosylamino)uracil <=> 5-Amino-6-(5'-phospho-D-ribitylamino)uracil. 5-Amino-6-(5'-phospho-D-ribitylamino)uracil + NADP+ <=> 5-Amino-6-(5'-phosphoribosylamino)uracil + NADPH + H+ (R03458, EC 1.1.1.193). Catalysed by diaminohydroxyphosphoribosylaminopyrimidine deaminase / 5-amino-6-(5-phosphoribosylamino)uracil reductase: ribD.
(4) 5-Amino-6-(5'-phospho-D-ribitylamino)uracil <=> 5-Amino-6-(1-D-ribitylamino)uracil. Reaction R07280. No gene is listed for this step.
(5) New starting compound: D-Ribulose 5-phosphate <=> L-3,4-Dihydroxybutan-2-one 4-phosphate. D-Ribulose 5-phosphate <=> L-3,4-Dihydroxybutan-2-one 4-phosphate + Formate (R07281, EC 4.1.99.12). Catalysed by 3,4-dihydroxy 2-butanone 4-phosphate synthase / GTP cyclohydrolase II: ribB.
(6) 5-Amino-6-(1-D-ribitylamino)uracil + L-3,4-Dihydroxybutan-2-one 4-phosphate <=> 6,7-Dimethyl-8-(D-ribityl)lumazine. 5-Amino-6-(1-D-ribitylamino)uracil + L-3,4-Dihydroxybutan-2-one 4-phosphate <=> 6,7-Dimethyl-8-(D-ribityl)lumazine + 2 H2O + Orthophosphate (R04457, EC 2.5.1.78). Catalysed by 6,7-dimethyl-8-ribityllumazine synthase: ribH (PO860_05805), PO860_12295.
(7) 6,7-Dimethyl-8-(D-ribityl)lumazine <=> Riboflavin. 2 6,7-Dimethyl-8-(D-ribityl)lumazine <=> Riboflavin + 5-Amino-6-(1-D-ribitylamino)uracil (R00066, EC 2.5.1.9). Catalysed by riboflavin synthase: PO860_05785.
(8) Riboflavin <=> FMN. ATP + Riboflavin <=> ADP + FMN (R00549, EC 2.7.1.26). Catalysed by riboflavin kinase / FMN adenylyltransferase: PO860_02425.
(9) FMN <=> FAD. ATP + FMN <=> Diphosphate + FAD (R00161, EC 2.7.7.2). Catalysed by riboflavin kinase / FMN adenylyltransferase: PO860_02425.

C5 isoprenoid biosynthesis, non-mevalonate pathway (module M00096, partly present)
(1) D-Glyceraldehyde 3-phosphate + Pyruvate <=> 1-Deoxy-D-xylulose 5-phosphate. Pyruvate + D-Glyceraldehyde 3-phosphate <=> 1-Deoxy-D-xylulose 5-phosphate + CO2 (R05636, EC 2.2.1.7). Catalysed by 1-deoxy-D-xylulose-5-phosphate synthase: dxs (PO860_02840).
(2) 1-Deoxy-D-xylulose 5-phosphate <=> 2-C-Methyl-D-erythritol 4-phosphate. 2-C-Methyl-D-erythritol 4-phosphate + NADP+ <=> 1-Deoxy-D-xylulose 5-phosphate + NADPH + H+ (R05688, EC 1.1.1.267). Catalysed by 1-deoxy-D-xylulose-5-phosphate reductoisomerase: dxr (PO860_18755).
(3) 2-C-Methyl-D-erythritol 4-phosphate <=> 4-(Cytidine 5'-diphospho)-2-C-methyl-D-erythritol. 2-C-Methyl-D-erythritol 4-phosphate + CTP <=> 4-(Cytidine 5'-diphospho)-2-C-methyl-D-erythritol + Diphosphate (R05633, EC 2.7.7.60). Catalysed by 2-C-methyl-D-erythritol 4-phosphate cytidylyltransferase / 2-C-methyl-D-erythritol 2,4-cyclodiphosphate synthase: PO860_08445.
(4) 4-(Cytidine 5'-diphospho)-2-C-methyl-D-erythritol <=> 2-Phospho-4-(cytidine 5'-diphospho)-2-C-methyl-D-erythritol. 4-(Cytidine 5'-diphospho)-2-C-methyl-D-erythritol + ATP <=> 2-Phospho-4-(cytidine 5'-diphospho)-2-C-methyl-D-erythritol + ADP (R05634, EC 2.7.1.148). Catalysed by 4-diphosphocytidyl-2-C-methyl-D-erythritol kinase: PO860_02640.
(5) 2-Phospho-4-(cytidine 5'-diphospho)-2-C-methyl-D-erythritol <=> 2-C-Methyl-D-erythritol 2,4-cyclodiphosphate. 2-Phospho-4-(cytidine 5'-diphospho)-2-C-methyl-D-erythritol <=> 2-C-Methyl-D-erythritol 2,4-cyclodiphosphate + CMP (R05637, EC 4.6.1.12). Catalysed by 2-C-methyl-D-erythritol 4-phosphate cytidylyltransferase / 2-C-methyl-D-erythritol 2,4-cyclodiphosphate synthase: PO860_08445.
(6) 2-C-Methyl-D-erythritol 2,4-cyclodiphosphate <=> 1-Hydroxy-2-methyl-2-butenyl 4-diphosphate. 2-C-Methyl-D-erythritol 2,4-cyclodiphosphate + 2 Reduced ferredoxin <=> 1-Hydroxy-2-methyl-2-butenyl 4-diphosphate + H2O + 2 Oxidized ferredoxin (R08689, EC 1.17.7.1). Catalysed by (E)-4-hydroxy-3-methylbut-2-enyl-diphosphate synthase: ispG (PO860_19770). Alternatively: 1-Hydroxy-2-methyl-2-butenyl 4-diphosphate + H2O + Oxidized flavodoxin <=> 2-C-Methyl-D-erythritol 2,4-cyclodiphosphate + Reduced flavodoxin (R10859, EC 1.17.7.3). Catalysed by (E)-4-hydroxy-3-methylbut-2-enyl-diphosphate synthase: ispG.
(7) 1-Hydroxy-2-methyl-2-butenyl 4-diphosphate <=> Isopentenyl diphosphate. 1-Hydroxy-2-methyl-2-butenyl 4-diphosphate + 2 Reduced ferredoxin + 2 H+ <=> Isopentenyl diphosphate + 2 Oxidized ferredoxin + H2O (R05884, EC 1.17.7.4). Catalysed by 4-hydroxy-3-methylbut-2-en-1-yl diphosphate reductase: ispH (PO860_03045).
(8) Isopentenyl diphosphate <=> Dimethylallyl diphosphate. Reaction R01123. No gene is listed for this step.

Lysine biosynthesis, DAP aminotransferase pathway, aspartate => lysine (module M00527, partly present)
(1) L-Aspartate <=> 4-Phospho-L-aspartate. Reaction R00480 (PO860_18315), as in step 1 of module M00018.
(2) 4-Phospho-L-aspartate <=> L-Aspartate 4-semialdehyde. Reaction R02291 (PO860_20135), as in step 2 of module M00018.
(3) L-Aspartate 4-semialdehyde <=> (2S,4S)-4-Hydroxy-2,3,4,5-tetrahydrodipicolinate. L-Aspartate 4-semialdehyde + Pyruvate <=> (2S,4S)-4-Hydroxy-2,3,4,5-tetrahydrodipicolinate + H2O (R10147, EC 4.3.3.7). Catalysed by 4-hydroxy-tetrahydrodipicolinate synthase: dapA (PO860_05150), PO860_12765, PO860_18955.
(4) (2S,4S)-4-Hydroxy-2,3,4,5-tetrahydrodipicolinate <=> 2,3,4,5-Tetrahydrodipicolinate. 2,3,4,5-Tetrahydrodipicolinate + NAD+ + H2O <=> (2S,4S)-4-Hydroxy-2,3,4,5-tetrahydrodipicolinate + NADH + H+ (R04198, EC 1.17.1.8). Catalysed by 4-hydroxy-tetrahydrodipicolinate reductase: dapB (PO860_11735), dapB (PO860_21190). Alternatively: 2,3,4,5-Tetrahydrodipicolinate + NADP+ + H2O <=> (2S,4S)-4-Hydroxy-2,3,4,5-tetrahydrodipicolinate + NADPH + H+ (R04199, EC 1.17.1.8). Catalysed by 4-hydroxy-tetrahydrodipicolinate reductase: dapB.
(5) 2,3,4,5-Tetrahydrodipicolinate <=> LL-2,6-Diaminoheptanedioate. Reaction R07613. No gene is listed for this step.
(6) LL-2,6-Diaminoheptanedioate <=> meso-2,6-Diaminoheptanedioate (R02735, EC 5.1.1.7). Catalysed by diaminopimelate epimerase: dapF (PO860_19355).
(7) meso-2,6-Diaminoheptanedioate <=> L-Lysine. meso-2,6-Diaminoheptanedioate <=> L-Lysine + CO2 (R00451, EC 4.1.1.20). Catalysed by diaminopimelate decarboxylase: lysA (PO860_18520).

Heme biosynthesis, plants and bacteria, glutamate => heme (module M00121, partly present)
(1) L-Glutamate <=> L-Glutamyl-tRNA(Glu). tRNA(Glu) + L-Glutamate + ATP <=> L-Glutamyl-tRNA(Glu) + Diphosphate + AMP (R05578, EC 6.1.1.17). Catalysed by glutamyl-tRNA synthetase: gltX (PO860_17705).
(2) L-Glutamyl-tRNA(Glu) <=> (S)-4-Amino-5-oxopentanoate. Reaction R04109. No gene is listed for this step.
(3) (S)-4-Amino-5-oxopentanoate <=> 5-Aminolevulinate. Reaction R02272. No gene is listed for this step.
(4) 5-Aminolevulinate <=> Porphobilinogen. 2 5-Aminolevulinate <=> Porphobilinogen + 2 H2O (R00036, EC 4.2.1.24). Catalysed by porphobilinogen synthase: hemB (PO860_05750).
(5) Porphobilinogen <=> Hydroxymethylbilane. 4 Porphobilinogen + H2O <=> Hydroxymethylbilane + 4 Ammonia (R00084, EC 2.5.1.61). Catalysed by hydroxymethylbilane synthase: hemC (PO860_19105).
(6) Hydroxymethylbilane <=> Uroporphyrinogen III. Hydroxymethylbilane <=> Uroporphyrinogen III + H2O (R03165, EC 4.2.1.75). Catalysed by uroporphyrinogen-III synthase: PO860_19110.
(7) Uroporphyrinogen III <=> Coproporphyrinogen III. Uroporphyrinogen III <=> Coproporphyrinogen III + 4 CO2 (R03197, EC 4.1.1.37). Catalysed by uroporphyrinogen decarboxylase: hemE (PO860_20270).
(8) Coproporphyrinogen III <=> Protoporphyrinogen IX. Coproporphyrinogen III + Oxygen <=> Protoporphyrinogen IX + 2 CO2 + 2 H2O (R03220, EC 1.3.3.3). Catalysed by coproporphyrinogen III oxidase: hemF (PO860_14495).
(9) Protoporphyrinogen IX => Protoporphyrin. Protoporphyrinogen IX + 3 Acceptor <=> Protoporphyrin + 3 Reduced acceptor (R12605, EC 1.3.99.-). Catalysed by protoporphyrinogen IX oxidase: hemJ (PO860_20265).
(10) Protoporphyrin <=> Heme. Protoporphyrin + Fe2+ <=> Heme + 2 H+ (R00310, EC 4.98.1.1). Catalysed by protoporphyrin/coproporphyrin ferrochelatase: hemH (PO860_17130).

Ubiquinone biosynthesis, prokaryotes, chorismate (+ polyprenyl-PP) => ubiquinol (module M00117, partly present)
(1) Chorismate <=> 4-Hydroxybenzoate. Reaction R01302. No gene is listed for this step.
(2) 4-Hydroxybenzoate + all-trans-Polyprenyl diphosphate <=> 4-Hydroxy-3-polyprenylbenzoate. all-trans-Polyprenyl diphosphate + 4-Hydroxybenzoate <=> 4-Hydroxy-3-polyprenylbenzoate + Diphosphate (R05000, EC 2.5.1.39). Catalysed by 4-hydroxybenzoate polyprenyltransferase: ubiA (PO860_02745).
(3) 4-Hydroxy-3-polyprenylbenzoate <=> 2-Polyprenylphenol. Reaction R04985. No gene is listed for this step.
(4) 2-Polyprenylphenol <=> 2-Polyprenyl-6-hydroxyphenol. Reaction R08768. No gene is listed for this step.
(5) 2-Polyprenyl-6-hydroxyphenol <=> 2-Polyprenyl-6-methoxyphenol. 2-Polyprenyl-6-hydroxyphenol + S-Adenosyl-L-methionine <=> 2-Polyprenyl-6-methoxyphenol + S-Adenosyl-L-homocysteine (R08769, EC 2.1.1.222). Catalysed by 2-polyprenyl-6-hydroxyphenyl methylase / 3-demethylubiquinone-9 3-methyltransferase: ubiG (PO860_18320).
(6) 2-Polyprenyl-6-methoxyphenol <=> 2-Methoxy-6-all-trans-polyprenyl-1,4-benzoquinol. 2-Polyprenyl-6-methoxyphenol + Oxygen <=> 2-Methoxy-6-all-trans-polyprenyl-1,4-benzoquinol + H2O (R12658, EC 1.14.13.-). Catalysed by 2-octaprenyl-6-methoxyphenol hydroxylase: PO860_08525, PO860_19475.
(7) 2-Methoxy-6-all-trans-polyprenyl-1,4-benzoquinol <=> 5-Methoxy-2-methyl-3-(all-trans-polyprenyl)benzene-1,4-diol. S-Adenosyl-L-methionine + 2-Methoxy-6-all-trans-polyprenyl-1,4-benzoquinol <=> S-Adenosyl-L-homocysteine + 5-Methoxy-2-methyl-3-(all-trans-polyprenyl)benzene-1,4-diol (R09737, EC 2.1.1.201). Catalysed by demethylmenaquinone methyltransferase / 2-methoxy-6-polyprenyl-1,4-benzoquinol methylase: ubiE (PO860_22215).
(8) 5-Methoxy-2-methyl-3-(all-trans-polyprenyl)benzene-1,4-diol <=> 3-Demethylubiquinol. 5-Methoxy-2-methyl-3-(all-trans-polyprenyl)benzene-1,4-diol + Reduced acceptor + Oxygen <=> 3-Demethylubiquinol + Acceptor + H2O (R12067, EC 1.14.99.60). Catalysed by 3-demethoxyubiquinol 3-hydroxylase: PO860_10250.
(9) 3-Demethylubiquinol <=> Ubiquinol. S-Adenosyl-L-methionine + 3-Demethylubiquinol <=> S-Adenosyl-L-homocysteine + Ubiquinol (R12657, EC 2.1.1.64). Catalysed by 2-polyprenyl-6-hydroxyphenyl methylase / 3-demethylubiquinone-9 3-methyltransferase: ubiG.

Siroheme biosynthesis, glutamyl-tRNA => siroheme (module M00846, partly present)
(1) L-Glutamyl-tRNA(Glu) <=> (S)-4-Amino-5-oxopentanoate. Reaction R04109. No gene is listed for this step.
(2) (S)-4-Amino-5-oxopentanoate <=> 5-Aminolevulinate. Reaction R02272. No gene is listed for this step.
(3) 5-Aminolevulinate <=> Porphobilinogen. Reaction R00036 (hemB), as in step 4 of module M00121.
(4) Porphobilinogen <=> Hydroxymethylbilane. Reaction R00084 (hemC), as in step 5 of module M00121.
(5) Hydroxymethylbilane <=> Uroporphyrinogen III. Reaction R03165 (PO860_19110), as in step 6 of module M00121.
(6) Uroporphyrinogen III <=> Precorrin 2. 2 S-Adenosyl-L-methionine + Uroporphyrinogen III <=> 2 S-Adenosyl-L-homocysteine + Precorrin 2 (R03194, EC 2.1.1.107). Catalysed by uroporphyrin-III C-methyltransferase / precorrin-2 dehydrogenase / sirohydrochlorin ferrochelatase: cysG (PO860_08505); uroporphyrin-III C-methyltransferase: cobA (PO860_10925).
(7) Precorrin 2 <=> Sirohydrochlorin. Precorrin 2 + NAD+ <=> Sirohydrochlorin + NADH + H+ (R03947, EC 1.3.1.76). Catalysed by uroporphyrin-III C-methyltransferase / precorrin-2 dehydrogenase / sirohydrochlorin ferrochelatase: cysG.
(8) Sirohydrochlorin <=> Siroheme. Siroheme + 2 H+ <=> Fe2+ + Sirohydrochlorin (R02864, EC 4.99.1.4). Catalysed by uroporphyrin-III C-methyltransferase / precorrin-2 dehydrogenase / sirohydrochlorin ferrochelatase: cysG.

Ornithine-ammonia cycle (module M00978, partly present)
(1) Ammonia <=> L-Glutamine. ATP + L-Glutamate + Ammonia <=> ADP + Orthophosphate + L-Glutamine (R00253, EC 6.3.1.2). Catalysed by glutamine synthetase: PO860_01840, PO860_04855, glnA (PO860_08950), PO860_13655, PO860_14780.
(2) L-Glutamine <=> Carbamoyl phosphate. 2 ATP + L-Glutamine + HCO3- + H2O <=> 2 ADP + Orthophosphate + L-Glutamate + Carbamoyl phosphate (R00575, EC 6.3.5.5). Catalysed by carbamoyl-phosphate synthase large subunit: carB (PO860_14095); carbamoyl-phosphate synthase small subunit: carA (PO860_14065).
(3) Carbamoyl phosphate <=> L-Citrulline. Carbamoyl phosphate + L-Ornithine <=> Orthophosphate + L-Citrulline (R01398, EC 2.1.3.3). Catalysed by ornithine carbamoyltransferase: argF (PO860_00880).
(4) L-Citrulline <=> N-(L-Arginino)succinate. ATP + L-Citrulline + L-Aspartate <=> AMP + Diphosphate + N-(L-Arginino)succinate (R01954, EC 6.3.4.5). Catalysed by argininosuccinate synthase: PO860_11675, PO860_19195.
(5) N-(L-Arginino)succinate <=> L-Arginine. N-(L-Arginino)succinate <=> Fumarate + L-Arginine (R01086, EC 4.3.2.1). Catalysed by argininosuccinate lyase: argH (PO860_18510).
(6) L-Arginine <=> CO2 + Ammonia. Reaction R13308. No gene is listed for this step.

Phenylalanine biosynthesis, chorismate => phenylpyruvate => phenylalanine (module M00024, partly present)
(1) Chorismate <=> Prephenate (R01715, EC 5.4.99.5). Catalysed by chorismate mutase: PO860_19370.
(2) Prephenate <=> Phenylpyruvate. Prephenate <=> Phenylpyruvate + H2O + CO2 (R01373, EC 4.2.1.51). Catalysed by prephenate dehydratase: PO860_20975.
(3) Phenylpyruvate <=> L-Phenylalanine. L-Phenylalanine + 2-Oxoglutarate <=> Phenylpyruvate + L-Glutamate (R00694, EC 2.6.1.1, 2.6.1.9). Catalysed by aspartate aminotransferase: PO860_14220; histidinol-phosphate aminotransferase: PO860_05030, hisC.

Trehalose biosynthesis, D-glucose-1P => trehalose (module M00565, partly present)
(1) D-Glucose 1-phosphate <=> ADP-glucose. ATP + D-Glucose 1-phosphate <=> Diphosphate + ADP-glucose (R00948, EC 2.7.7.27). Catalysed by glucose-1-phosphate adenylyltransferase: glgC (PO860_17340).
(2) ADP-glucose <=> Amylose. ADP-glucose + Amylose <=> ADP + Amylose (R02421, EC 2.4.1.21). Catalysed by starch synthase: glgA (PO860_17345).
(3) Amylose <=> Starch (R02110, EC 2.4.1.18). Catalysed by 1,4-alpha-glucan branching enzyme: glgB (PO860_17335).
(4) Starch <=> Maltodextrin. Reaction R11261. No gene is listed for this step.
(5) Maltodextrin <=> 1-alpha-D-[(1->4)-alpha-D-Glucosyl](n-1)-alpha-D-glucopyranoside. Reaction R01824. No gene is listed for this step.
(6) 1-alpha-D-[(1->4)-alpha-D-Glucosyl](n-1)-alpha-D-glucopyranoside <=> alpha,alpha-Trehalose. Reaction R11256. No gene is listed for this step.

C10-C20 isoprenoid biosynthesis, bacteria (module M00364, partly present)
(1) Dimethylallyl diphosphate + Isopentenyl diphosphate <=> Geranyl diphosphate. Dimethylallyl diphosphate + Isopentenyl diphosphate <=> Diphosphate + Geranyl diphosphate (R01658, EC 2.5.1.1). Catalysed by farnesyl diphosphate synthase: PO860_19760.
(2) Geranyl diphosphate + Isopentenyl diphosphate <=> trans,trans-Farnesyl diphosphate. Geranyl diphosphate + Isopentenyl diphosphate <=> Diphosphate + trans,trans-Farnesyl diphosphate (R02003, EC 2.5.1.10). Catalysed by farnesyl diphosphate synthase: PO860_19760.
(3) trans,trans-Farnesyl diphosphate + Isopentenyl diphosphate <=> Geranylgeranyl diphosphate. Reaction R02061. No gene is listed for this step.

Further reactions
* Geranylgeranyl diphosphate <=> Prephytoene diphosphate. 2 Geranylgeranyl diphosphate <=> Diphosphate + Prephytoene diphosphate (R02065, EC 2.5.1.32). Catalysed by 15-cis-phytoene synthase: PO860_07530.
* Prephytoene diphosphate <=> 15-cis-Phytoene. Prephytoene diphosphate <=> Diphosphate + 15-cis-Phytoene (R04218, EC 2.5.1.32). Catalysed by 15-cis-phytoene synthase: PO860_07530.
* Acetyl-CoA <=> Acetoacetyl-CoA. 2 Acetyl-CoA <=> CoA + Acetoacetyl-CoA (R00238, EC 2.3.1.9). Catalysed by acetyl-CoA C-acetyltransferase: PO860_01110, PO860_19725.
* (5S,6S)-6-Amino-5-hydroxycyclohexa-1,3-diene-1-carboxylate <=> (1R,6S)-6-Amino-5-oxocyclohex-2-ene-1-carboxylate (R09707, EC 5.3.3.17). Catalysed by trans-2,3-dihydro-3-hydroxyanthranilate isomerase: PO860_12480, PO860_16830.
* 2-Phosphoglycolate <=> Glycolate. 2-Phosphoglycolate + H2O <=> Glycolate + Orthophosphate (R01334, EC 3.1.3.18). Catalysed by phosphoglycolate phosphatase: PO860_02505, PO860_09620, PO860_10335.
* Glycolate + Oxygen <=> Glyoxylate + Hydrogen peroxide (R00475, EC 1.1.3.15). Catalysed by glycolate dehydrogenase FAD-linked subunit: PO860_02300; glycolate dehydrogenase FAD-binding subunit: glcE (PO860_02305); glycolate dehydrogenase iron-sulfur subunit: glcF (PO860_02310).
* Hydrogen peroxide <=> Oxygen. 2 Hydrogen peroxide <=> Oxygen + 2 H2O (R00009, EC 1.11.1.6). Catalysed by catalase: PO860_07365.
* Glycine <=> L-Serine. 5,10-Methylenetetrahydrofolate + Glycine + H2O <=> Tetrahydrofolate + L-Serine (R00945, EC 2.1.2.1). Catalysed by glycine hydroxymethyltransferase: PO860_05770.
* Hydroxypyruvate <=> D-Glycerate. D-Glycerate + NAD+ <=> Hydroxypyruvate + NADH + H+ (R01388, EC 1.1.1.26, 1.1.1.81). Catalysed by glyoxylate reductase: PO860_21020; glyoxylate/hydroxypyruvate reductase: PO860_21235.
* Hydroxypyruvate <=> D-Glycerate. D-Glycerate + NADP+ <=> Hydroxypyruvate + NADPH + H+ (R01392, EC 1.1.1.79, 1.1.1.81). Catalysed by glyoxylate/hydroxypyruvate reductase: PO860_21235.
* Glycine <=> Ammonia. Glycine + Tetrahydrofolate + NAD+ <=> 5,10-Methylenetetrahydrofolate + Ammonia + CO2 + NADH + H+ (R01221, EC 1.4.1.27). Catalysed by glycine cleavage system P protein (glycine dehydrogenase): gcvP (PO860_09660); dihydrolipoyl dehydrogenase: lpdA (PO860_08410), lpdA (PO860_18985); glycine cleavage system T protein (aminomethyltransferase): gcvT (PO860_09650); glycine cleavage system H protein: gcvH (PO860_09655).
* Demethylmenaquinol <=> Menaquinol. Demethylmenaquinol + S-Adenosyl-L-methionine <=> Menaquinol + S-Adenosyl-L-homocysteine (R09736, EC 2.1.1.163). Catalysed by demethylmenaquinone methyltransferase / 2-methoxy-6-polyprenyl-1,4-benzoquinol methylase: ubiE.
* D-Mannose 1-phosphate <=> GDP-mannose. GTP + D-Mannose 1-phosphate <=> Diphosphate + GDP-mannose (R00885, EC 2.7.7.13). Catalysed by mannose-1-phosphate guanylyltransferase: PO860_15465.
* L-Galactose <=> L-Galactono-1,4-lactone. L-Galactose + NAD+ <=> L-Galactono-1,4-lactone + NADH + H+ (R07675, EC 1.1.1.122). Catalysed by D-threo-aldose 1-dehydrogenase: PO860_00760, PO860_12990, PO860_13010.
* Glycine <=> 5-Aminolevulinate. Succinyl-CoA + Glycine <=> 5-Aminolevulinate + CoA + CO2 (R00830, EC 2.3.1.37). Catalysed by 5-aminolevulinate synthase: hemA (PO860_18790).
* Anthraniloyl-CoA <=> 2-Methylquinolin-4-ol. Anthraniloyl-CoA + 2 Malonyl-CoA <=> 2-Methylquinolin-4-ol + 3 CO2 + 3 CoA (R12049, EC 2.3.1.-). Catalysed by acyl carrier protein: PO860_05460.
* Indoleglycerol phosphate <=> Indole. Indoleglycerol phosphate <=> Indole + D-Glyceraldehyde 3-phosphate (R02340, EC 4.2.1.20). Catalysed by tryptophan synthase alpha chain: trpA; tryptophan synthase beta chain: trpB.
* L-Methionine <=> S-Adenosyl-L-methionine. Orthophosphate + Diphosphate + S-Adenosyl-L-methionine <=> ATP + L-Methionine + H2O (R00177, EC 2.5.1.6). Catalysed by S-adenosylmethionine synthetase: metK (PO860_00070).
* 2-Dehydropantoate <=> (R)-Pantoate. (R)-Pantoate + NADP+ <=> 2-Dehydropantoate + NADPH + H+ (R02472, EC 1.1.1.169). Catalysed by 2-dehydropantoate 2-reductase: PO860_06810, PO860_12085.
* dTDP-4-oxo-6-deoxy-D-glucose <=> dTDP-4-dehydro-beta-L-rhamnose (R06514, EC 5.1.3.13). Catalysed by dTDP-4-dehydrorhamnose 3,5-epimerase: rfbC (PO860_21510).
* L-Arogenate <=> L-Tyrosine. L-Arogenate + NAD+ <=> L-Tyrosine + CO2 + NADH + H+ (R00732, EC 1.3.1.43). Catalysed by cyclohexadieny/prephenate dehydrogenase: PO860_18580.
* L-Arogenate <=> L-Phenylalanine. L-Arogenate <=> L-Phenylalanine + H2O + CO2 (R00691, EC 4.2.1.51). Catalysed by prephenate dehydratase: PO860_20975.
* L-Glutamate + L-Cysteine => gamma-L-Glutamyl-L-cysteine. ATP + L-Glutamate + L-Cysteine <=> ADP + Orthophosphate + gamma-L-Glutamyl-L-cysteine (R00894, EC 6.3.2.2). Catalysed by glutamate---cysteine ligase: PO860_02265.
* trans,trans-Farnesyl diphosphate <=> di-trans,poly-cis-Undecaprenyl diphosphate. trans,trans-Farnesyl diphosphate + 8 Isopentenyl diphosphate <=> di-trans,poly-cis-Undecaprenyl diphosphate + 8 Diphosphate (R06447, EC 2.5.1.31). Catalysed by undecaprenyl diphosphate synthase: PO860_08305.
* trans,trans-Farnesyl diphosphate <=> all-trans-Octaprenyl diphosphate. trans,trans-Farnesyl diphosphate + 5 Isopentenyl diphosphate <=> all-trans-Octaprenyl diphosphate + 5 Diphosphate (R09248, EC 2.5.1.90). Catalysed by octaprenyl-diphosphate synthase: PO860_02650.
* Acyl-carrier protein + Malonyl-CoA <=> Malonyl-[acyl-carrier protein]. Malonyl-CoA + Acyl-carrier protein <=> CoA + Malonyl-[acyl-carrier protein] (R01626, EC 2.3.1.39). Catalysed by [acyl-carrier-protein] S-malonyltransferase: fabD (PO860_05450).
* Acetyl-CoA <=> Malonyl-CoA. ATP + Acetyl-CoA + HCO3- <=> ADP + Orthophosphate + Malonyl-CoA (R00742, EC 6.4.1.2). Catalysed by acetyl-CoA carboxylase, biotin carboxylase subunit: accC (PO860_07710); acetyl-CoA carboxylase carboxyl transferase subunit alpha: PO860_18680; acetyl-CoA carboxylase carboxyl transferase subunit beta: accD (PO860_20385); acetyl-CoA carboxylase biotin carboxyl carrier protein: accB (PO860_07715).
* Acetate <=> Acetyl-CoA. ATP + Acetate + CoA <=> AMP + Diphosphate + Acetyl-CoA (R00235, EC 6.2.1.1). Catalysed by acetyl-CoA synthetase: PO860_18395, acs (PO860_20195).
* cis-beta-D-Glucosyl-2-hydroxycinnamate <=> cis-2-Hydroxycinnamate. cis-beta-D-Glucosyl-2-hydroxycinnamate + H2O <=> cis-2-Hydroxycinnamate + D-Glucose (R04998, EC 3.2.1.21). Catalysed by beta-glucosidase: PO860_17625.
* Acetaldehyde <=> Acetate. Acetaldehyde + NADP+ + H2O <=> Acetate + NADPH + H+ (R00711, EC 1.2.1.-). Catalysed by aldehyde dehydrogenase: PO860_18095.
* Malonyl-CoA <=> Dodecanoyl-[acyl-carrier protein]. Malonyl-CoA + Acetyl-CoA <=> Dodecanoyl-[acyl-carrier protein] (R11671). Catalysed by 3-oxoacyl-[acyl-carrier protein] reductase: PO860_03525, PO860_04805, fabG (PO860_05455), PO860_16015, PO860_18870; enoyl-[acyl-carrier protein] reductase I: fabI (PO860_02945), fabI (PO860_20855); [acyl-carrier-protein] S-malonyltransferase: fabD.
* L-Aspartate <=> Oxaloacetate. L-Aspartate + 2-Oxoglutarate <=> Oxaloacetate + L-Glutamate (R00355, EC 2.6.1.1). Catalysed by aspartate aminotransferase: PO860_14220.
* Oxaloacetate <=> Phosphoenolpyruvate. ATP + Oxaloacetate <=> ADP + Phosphoenolpyruvate + CO2 (R00341, EC 4.1.1.49). Catalysed by phosphoenolpyruvate carboxykinase (ATP): PO860_20455.
* Phosphoenolpyruvate + Glycerone <=> Pyruvate + Glycerone phosphate (R01012, EC 2.7.1.121). Catalysed by phosphoenolpyruvate---glycerone phosphotransferase subunit DhaK: PO860_11335.
* Pyruvate <=> Phosphoenolpyruvate. ATP + Pyruvate <=> ADP + Phosphoenolpyruvate (R00200, EC 2.7.1.40). Catalysed by pyruvate kinase: pyk (PO860_17055).
